TCA cycle in an organism or community that the file does not name
Subsystem of 15070 (SBRG/Pseudomonas_putida_GEMs), a genome-scale metabolic model of an organism or community that the file does not name. It holds 3 reactions and 5 genes.
The model file names no subsystems; reactions are grouped by the subsystem or pathway that their identifiers have in BiGG, VMH, KEGG or MetaCyc, so a group may be only a fragment of its pathway.

- ATP + Bicarbonate + Pyruvate => ADP + H+ + Oxaloacetate + Phosphate in the cytosol. pyruvate carboxylase (EC 6.4.1.1), encoded by PP_5347 and PP_5346.
- Dihydrolipoamide + NAD+ <=> H+ + Lipoamide + NADH in the cytosol. Pyruvate dehydrogenase dihydrolipoamide dehydrogenase reversible (EC 1.8.1.4), encoded by PP_5366 or PP_4187.
- 2-Oxoglutarate + H+ + Lipoamide => CO2 + S Succinyldihydrolipoamide in the cytosol. oxoglutarate dehydrogenase lipoamide (EC 1.2.4.2), encoded by PP_4189.